reduced_model_S40 (LewisLabUCSD/iCHO3K): PYRUVATE METABOLISM
Organism: an organism or community that the file does not name
23 reactions and 37 genes.

1. hydroxyacylglutathione hydrolase, mitochondrial, EC 3.1.2.6
   h2o + (r)-s-lactoylglutathionate(1-) → proton + reduced glutathione + (r)-lactate  (mitochondrion)
   Genes: Hagh

2. lactaldehyde dehydrogenase, mitochondrial
   h2o + nicotinamide adenine dinucleotide + (s)-lactaldehyde → 2 proton + nicotinamide adenine dinucleotide - reduced + (s)-lactate  (mitochondrion)
   Genes: Aldh6a1 or Aldh5a1 or Aldh4a1 or Aldh18a1 or Aldh2 or Aldh1b1

3. L-lactate dehydrogenase, EC 1.1.1.27
   nicotinamide adenine dinucleotide + (s)-lactate ⇌ pyruvate + proton + nicotinamide adenine dinucleotide - reduced  (mitochondrion)
   Genes: Ldha and Ldhb and LOC100751672

4. pyruvate carboxylase, EC 6.4.1.1
   pyruvate + atp c10h12n5o13p3 + bicarbonate → proton + oxaloacetate + adp c10h12n5o10p2 + phosphate  (mitochondrion)
   Genes: Pc

5. malic enzyme (NAD), mitochondrial, EC 1.1.1.38, 1.1.1.39
   nicotinamide adenine dinucleotide + (s)-malate(2-) → pyruvate + nicotinamide adenine dinucleotide - reduced + co2  (mitochondrion)
   Genes: Me2

6. malic enzyme (NADP), EC 1.1.1.40
   nicotinamide adenine dinucleotide phosphate + (s)-malate(2-) → co2 + nicotinamide adenine dinucleotide phosphate - reduced + pyruvate  (cytosol)
   Genes: Me1

7. malic enzyme (NADP), mitochondrial, EC 1.1.1.40
   nicotinamide adenine dinucleotide phosphate + (s)-malate(2-) → pyruvate + co2 + nicotinamide adenine dinucleotide phosphate - reduced  (mitochondrion)
   Genes: Me3 or Me2

8. methyglyoxylate synthase 2 (from g3p)
   glyceraldehyde 3-phosphate → phosphate + methylglyoxal  (cytosol)

9. aldose reductase (methylglyoxal), EC 1.1.1, 1.1.1.-
   proton + nicotinamide adenine dinucleotide phosphate - reduced + methylglyoxal → nicotinamide adenine dinucleotide phosphate + acetol cytosol  (cytosol)
   Genes: LOC100751755 or Akr1b1 or Akr1a1

10. aldose reductase (acetol)
   proton + nicotinamide adenine dinucleotide phosphate - reduced + acetol cytosol → nicotinamide adenine dinucleotide phosphate + (s)-propane-1,2-diol  (cytosol)
   Genes: LOC100751755 or Akr1b1 or Akr1a1

11. alcohol dehydrogenase (L-1,2-propanediol)
   nicotinamide adenine dinucleotide + (s)-propane-1,2-diol → proton + nicotinamide adenine dinucleotide - reduced + (s)-lactaldehyde  (cytosol)
   Genes: LOC100767633 or LOC100756617 or LOC100760081 or LOC100767061 or Adh7 or Adh5 or Adhfe1 or LOC100773005

12. alcohol dehydrogenase (L-lactaldehyde), EC 1.1.1.21, 1.1.1.6, 1.1.1.78
   nicotinamide adenine dinucleotide + (s)-lactaldehyde → proton + nicotinamide adenine dinucleotide - reduced + methylglyoxal  (cytosol)
   Genes: LOC100767633 or LOC100756617 or LOC100760081 or LOC100767061 or Adh7 or Adh5 or Adhfe1 or LOC100773005

13. D-Lactaldehyde:NAD+ 1-oxidoreductase, EC 1.1.1.78, 1.1.1.79
   proton + nicotinamide adenine dinucleotide - reduced + methylglyoxal → nicotinamide adenine dinucleotide + (r)-lactaldehyde  (cytosol)
   Genes: Akr1b1

14. alcohol dehydrogenase (D-lactaldehyde)
   nicotinamide adenine dinucleotide + (r)-lactaldehyde → proton + nicotinamide adenine dinucleotide - reduced + methylglyoxal  (cytosol)
   Genes: LOC100767633 or LOC100756617 or LOC100760081 or LOC100767061 or Adh7 or Adh5 or Adhfe1 or LOC100773005

15. lactoylglutathione lyase, EC 4.4.1.5
   reduced glutathione + methylglyoxal → (r)-s-lactoylglutathionate(1-)  (cytosol)
   Genes: Glo1

16. hydroxyacylglutathione hydrolase, EC 3.1.2.6
   h2o + (r)-s-lactoylglutathionate(1-) → proton + reduced glutathione + (r)-lactate  (cytosol)
   Genes: Hagh

17. D-Lactaldehyde:NAD+ oxidoreductase (glutathione-formylating)
   nicotinamide adenine dinucleotide + reduced glutathione + (r)-lactaldehyde ⇌ proton + nicotinamide adenine dinucleotide - reduced + (r)-s-lactoylglutathionate(1-)  (cytosol)
   Genes: Adh5

18. lactaldehyde dehydrogenase, EC 1.2.1.23, 1.2.1.3
   h2o + nicotinamide adenine dinucleotide + (r)-lactaldehyde → 2 proton + nicotinamide adenine dinucleotide - reduced + (r)-lactate  (cytosol)
   Genes: LOC100756470 or Aldh1a3 or LOC100755596 or LOC100757658 or LOC100757371 or Aldh7a1 or Aldh9a1 or Aldh3b2 or Aldh1a2

19. Propane-1,2-diol:NAD+ 1-oxidoreductase
   proton + nicotinamide adenine dinucleotide - reduced + (r)-lactaldehyde → nicotinamide adenine dinucleotide + (r)-propane-1,2-diol  (cytosol)
   Genes: Akr1b1

20. alcohol dehydrogenase (D-1,2-propanediol), EC 1.1.1.77
   nicotinamide adenine dinucleotide + (r)-propane-1,2-diol → proton + nicotinamide adenine dinucleotide - reduced + (r)-lactaldehyde  (cytosol)
   Genes: LOC100767633 or LOC100756617 or LOC100760081 or LOC100767061 or Adh7 or Adh5 or Adhfe1 or LOC100773005

21. Propane-1,2-diol:NADP+ 1-oxidoreductase, EC 1.1.1
   proton + nicotinamide adenine dinucleotide phosphate - reduced + (r)-lactaldehyde → nicotinamide adenine dinucleotide phosphate + (r)-propane-1,2-diol  (cytosol)
   Genes: Akr1a1 or LOC100757262 or Akr1b8 or Akr1b1

22. Propane-1, 2-Diol:NAD+ 1-Oxidoreductase
   proton + nicotinamide adenine dinucleotide phosphate - reduced + (s)-lactaldehyde → nicotinamide adenine dinucleotide phosphate + (r)-propane-1,2-diol  (cytosol)
   Genes: Akr1b1 or Akr1b8

23. lactaldehyde dehydrogenase, EC 1.2.1.22
   h2o + nicotinamide adenine dinucleotide + (s)-lactaldehyde → 2 proton + nicotinamide adenine dinucleotide - reduced + (s)-lactate  (cytosol)
   Genes: LOC100756470 or Aldh1a3 or LOC100755596 or LOC100757658 or LOC100757371 or Aldh7a1 or Aldh9a1 or Aldh3b2 or Aldh1a2